test_functions (tlawrence3/Tasmanian-Devil): Alanine and Aspartate Metabolism
Organism: Saccharomyces cerevisiae S288C
6 reactions and 8 genes.
The model file names no subsystems; reactions are grouped by the subsystem or pathway that their identifiers have in BiGG, VMH, KEGG or MetaCyc, so a group may be only a fragment of its pathway.

1. L-alanine transaminase, EC 2.6.1.2
   2_Oxoglutarate + L_Alanine <-> L_Glutamate + Pyruvate  (cytosol)
   Genes: ALT2 [YDR111C]

2. Aspartate transaminase, EC 2.6.1.1
   2_Oxoglutarate + L_Aspartate <-> L_Glutamate + Oxaloacetate  (cytosol)
   Genes: AAT2 [YLR027C]

3. R_ARGSSr
   L_Aspartate + L_Citrulline <-> N omega L Arginino succinate  (cytosol)
   Genes: ARG1 [YOL058W]

4. R_ASADi
   4 Phospho L aspartate -> L Aspartate 4 semialdehyde  (cytosol)
   Genes: HOM2 [YDR158W]

5. Asparagine synthase (glutamine-hydrolysing), EC 6.3.5.4
   L_Aspartate + L_Glutamine -> L_Asparagine + L_Glutamate  (cytosol)
   Genes: YML096W or ASN2 [YGR124W] or ASN1 [YPR145W]

6. Aspartate transaminase, EC 2.6.1.1
   2_Oxoglutarate + L_Aspartate <-> L_Glutamate + Oxaloacetate  (mitochondrion)
   Genes: AAT1 [YKL106W]